draft (petemeng/metagenomics-best-practices): Reactions with no subsystem
Organism: an organism or community that the file does not name
199 reactions and 9 genes.

1. AMP deaminase (AMPD2)
   AMP + H2O → IMP + Ammonia  (cytosol)
   Genes: SGB_016__k141_3460_87

2. 1 4 dihydroxy 2 naphthoate octaprenyltransferase (DHNAOT_1)
   1,4-Dihydroxy-2-naphthoate + Nicotinamide adenine dinucleotide + All-trans-Octaprenyl diphosphate → 2-Demethylmenaquinone 8 + CO2 + Nicotinamide adenine dinucleotide - reduced + Diphosphate  (cytosol)

3. Aldose 1 epimerase (GALM)
   D-Galactose ⇌ Alpha D galactose  (cytosol)

4. Galactokinase (GALK2)
   Alpha D galactose + ATP → ADP + Alpha-D-Galactose 1-phosphate + H+  (cytosol)
   Genes: SGB_016__k141_53060_63

5. Glycine oxidase (GOX)
   Glycine + H2O + O2 → Glyoxylate + Hydrogen peroxide + H+ + Ammonia  (cytosol)
   Genes: SGB_016__k141_9063_27

6. NADH oxidase (NOX), EC 1.6.3.1, 1.6.3.3
   H+ + Nicotinamide adenine dinucleotide - reduced + O2 → Hydrogen peroxide + Nicotinamide adenine dinucleotide  (cytosol)
   Genes: SGB_016__k141_1971_15 or (SGB_016__k141_53060_71 and SGB_016__k141_53060_72)

7. Phosphoserine aminotransferase (PSTA)
   3-Phosphohydroxypyruvate + L-Glutamate ⇌ 2-Oxoglutarate + O-Phospho-L-serine  (cytosol)
   Genes: SGB_016__k141_26337_125

8. O-phospho-L-serine phosphohydrolase (PSP_1)
   H2O + O-Phospho-L-serine → Phosphate + L-Serine  (cytosol)

9. Biomass reaction (Growth)
   0.000223 10-Formyltetrahydrofolate + 0.513689 L-Alanine + 0.000223 S-Adenosyl-L-methionine + 0.295792 L-Arginine + 0.241055 L-Asparagine + 0.241055 L-Aspartate + 54.1248 ATP + 0.005205 Calcium + 0.005205 Chloride + 0.000576 Coenzyme A + 0.0001 Co2+ + 0.133508 CTP + 0.000709 Copper + 0.09158 L-Cysteine + 0.026166 DATP + 0.027017 DCTP + 0.027017 DGTP + 0.026166 DTTP + 0.000223 Flavin adenine dinucleotide oxidized + 0.006715 Fe2+ + 0.007808 Iron (Fe3+) + 0.26316 L-Glutamine + 0.26316 L-Glutamate + 0.612638 Glycine + 0.215096 GTP + 48.6015 H2O + 0.094738 L-Histidine + 0.290529 L-Isoleucine + 0.195193 Potassium + 0.450531 L-Leucine + 0.343161 L-Lysine + 0.153686 L-Methionine + 0.008675 Magnesium + 0.000223 5,10-Methylenetetrahydrofolate + 0.000691 Manganese + 0.0001 Menaquinol 8 + 0.001831 Nicotinamide adenine dinucleotide + 0.000447 Nicotinamide adenine dinucleotide phosphate + 0.185265 L-Phenylalanine + 0.221055 L-Proline + 0.000223 Pyridoxal 5'-phosphate + 0.000223 Riboflavin C17H20N4O6 + 0.215792 L-Serine + 0.004338 Sulfate + 0.000223 5,6,7,8-Tetrahydrofolate + 0.000223 Thiamine diphosphate + 0.253687 L-Threonine + 0.056843 L-Tryptophan + 0.137896 L-Tyrosine + 0.1 Undecaprenyl-diphospho-N-acetylmuramoyl-(N-acetylglucosamine)-L-ala-D-glu-meso-2,6-diaminopimeloyl-D-ala-D-ala + 0.144104 UTP + 0.423162 L-Valine + 0.000341 Zinc → 53.95 ADP + 53.95 H+ + 53.9457 Phosphate + 0.773903 Diphosphate  (cytosol)

10. Trehalose-6-phosphate glycosidase (T6PGD)
   Phosphate + Alpha,alpha'-Trehalose 6-phosphate → Beta D Glucose 1 phosphate + D-Glucose 6-phosphate  (cytosol)
   Genes: SGB_016__k141_4872_58

11. Urease (UREA_1)
   H2O + Urea → CO2 + 2 Ammonia  (cytosol)
   Genes: SGB_016__k141_14488_22

12. 1,5-Diaminopentane exchange (EX_15dap_e)
   1,5-Diaminopentane ⇌  (extracellular space)

13. 2-3-dihydroxybenzoylserine trimer Exchange (EX_23dhbzs3_e)
   2-3-dihydroxybenzoylserine trimer ⇌  (extracellular space)

14. 2 methylpropanoic acid exchange (EX_2mpa_e)
   2 methylpropanoic acid ⇌  (extracellular space)

15. 2-Oxobutanoate exchange (EX_2obut_e)
   2-Oxobutanoate ⇌  (extracellular space)

16. 4-Hydroxy-benzyl alcohol exchange (EX_4hba_e)
   4-Hydroxy-benzyl alcohol ⇌  (extracellular space)

17. EX_5mdru1p_e
   5-Methylthio-5-deoxy-D-ribulose 1-phosphate ⇌  (extracellular space)

18. 6 Phospho D gluconate exchange (EX_6pgc_e)
   6-Phospho-D-gluconate ⇌  (extracellular space)

19. Alpha L Arabinan exchange (EX_Larab_e)
   Alpha L Arabinan ⇌  (extracellular space)

20. Acetaldehyde exchange (EX_acald_e)
   Acetaldehyde ⇌  (extracellular space)

21. N-Acetyl-D-glucosamine exchange (EX_acgam_e)
   N-Acetyl-D-glucosamine ⇌  (extracellular space)

22. N-Acetyl-D-mannosamine exchange (EX_acmana_e)
   N-Acetyl-D-mannosamine ⇌  (extracellular space)

23. EX actn R LPAREN e RPAREN (EX_actn__R_e)
   R Acetoin ⇌  (extracellular space)

24. Adenine exchange (EX_ade_e)
   Adenine ⇌  (extracellular space)

25. Ala L asp L exchange (EX_ala_L_asp__L_e)
   Ala L asp L ⇌  (extracellular space)

26. Ala L glu L exchange (EX_ala_L_glu__L_e)
   Ala L glu L ⇌  (extracellular space)

27. EX_ala_L_thr__L_e
   Ala-L-Thr-L ⇌  (extracellular space)

28. D-Alanine exchange (EX_ala__D_e)
   D-Alanine ⇌  (extracellular space)

29. L-Alanine exchange (EX_ala__L_e)
   L-Alanine ⇌  (extracellular space)

30. Ala-gln exchange (EX_ala_gln_e)
   Ala-Gln ⇌  (extracellular space)

31. Ala-His exchange (EX_ala_his_e)
   Ala-His ⇌  (extracellular space)

32. Ala-leu exchange (EX_ala_leu_e)
   Ala-Leu ⇌  (extracellular space)

33. L-alanylglycine exchange (EX_alagly_e)
   L-alanylglycine ⇌  (extracellular space)

34. N-Acetyl-D-glucosamine(anhydrous)N-Acetylmuramic acid exchange (EX_anhgm_e)
   N-Acetyl-D-glucosamine(anhydrous)N-Acetylmuramic acid ⇌  (extracellular space)

35. D Arabinose exchange (EX_arab__D_e)
   D Arabinose ⇌  (extracellular space)

36. L-Arabinose exchange (EX_arab__L_e)
   L-Arabinose ⇌  (extracellular space)

37. 4-Hydroxy-benzyl alcohol exchange (EX_arbt6p_e)
   Arbutin 6-phosphate ⇌  (extracellular space)

38. Arbutin exchange (EX_arbt_e)
   Arbutin ⇌  (extracellular space)

39. L-Arginine exchange (EX_arg__L_e)
   L-Arginine ⇌  (extracellular space)

40. L-Asparagine exchange (EX_asn__L_e)
   L-Asparagine ⇌  (extracellular space)

41. Arsenate exchange (EX_aso4_e)
   Arsenate ⇌  (extracellular space)

42. L-Aspartate exchange (EX_asp__L_e)
   L-Aspartate ⇌  (extracellular space)

43. Biotin exchange (EX_btn_e)
   Biotin ⇌  (extracellular space)

44. Benzoate exchange (EX_bz_e)
   Benzoate ⇌  (extracellular space)

45. Calcium exchange (EX_ca2_e), EC 3.6.3.8
   Calcium ⇌  (extracellular space)

46. Cellobiose exchange (EX_cellb_e)
   Cellobiose ⇌  (extracellular space)

47. Cys-Gly exchange (EX_cgly_e)
   Cys Gly ⇌  (extracellular space)

48. Choline exchange (EX_chol_e)
   Choline ⇌  (extracellular space)

49. Citrate exchange (EX_cit_e)
   Citrate ⇌  (extracellular space)

50. Chloride exchange (EX_cl_e)
   Chloride ⇌  (extracellular space)

51. Carboxymycobactin T  R8 carbon  final carbon is carboxyl group  exchange (EX_cmcbtt_e)
   Carboxymycobactin T (R=8 carbon, final carbon is carboxyl group) ⇌  (extracellular space)

52. CO2 exchange (EX_co2_e)
   CO2 ⇌  (extracellular space)

53. EX co LPAREN e RPAREN (EX_co_e)
   Carbon monoxide ⇌  (extracellular space)

54. Co2+ exchange (EX_cobalt2_e)
   Co2+ ⇌  (extracellular space)

55. Coprogen exchange (EX_cpgn_e)
   Coprogen ⇌  (extracellular space)

56. Coprogen unloaded (no Fe(III)) exchange (EX_cpgn_un_e)
   Coprogen unloaded (no Fe(III)) ⇌  (extracellular space)

57. Cu2+ exchange (EX_cu2_e)
   Copper ⇌  (extracellular space)

58. L-Cysteine exchange (EX_cys__L_e)
   L-Cysteine ⇌  (extracellular space)

59. Decanoate (n-C10:0) exchange (EX_dca_e)
   Decanoate (n-C10:0) ⇌  (extracellular space)

60. Dextrin exchange (EX_dextrin_e)
   Dextrin ⇌  (extracellular space)

61. Ethanolamine exchange (EX_etha_e)
   Ethanolamine ⇌  (extracellular space)

62. Ethanesulfonate exchange (EX_ethso3_e)
   Ethanesulfonate ⇌  (extracellular space)

63. Ethanol exchange (EX_etoh_e)
   Ethanol ⇌  (extracellular space)

64. Iron III  chelated carboxymycobactin T  R8 carbon  final carbon is carboxyl group  exchange (EX_fcmcbtt_e)
   Iron(III) chelated carboxymycobactin T (R=8 carbon, final carbon is carboxyl group) ⇌  (extracellular space)

65. Fe2+ exchange (EX_fe2_e)
   Fe2+ ⇌  (extracellular space)

66. Fe3+ exchange (EX_fe3_e)
   Iron (Fe3+) ⇌  (extracellular space)

67. Fe(III)dicitrate exchange (EX_fe3dcit_e)
   Fe(III)dicitrate ⇌  (extracellular space)

68. 2-3-dihydroxybenzoylserine trimer-Fe-III Exchange (EX_fe3dhbzs3_e)
   2-3-dihydroxybenzoylserine trimer-Fe-III ⇌  (extracellular space)

69. Ferrypyoverdine  P putida KT2440 specific  exchange (EX_fe3pyovd_kt_e)
   Ferrypyoverdine P putida KT2440 specific ⇌  (extracellular space)

70. Formate exchange (EX_for_e)
   Formate ⇌  (extracellular space)

71. D-Fructose exchange (EX_fru_e)
   D-Fructose ⇌  (extracellular space)

72. L-Fucose exchange (EX_fuc__L_e)
   L-Fucose ⇌  (extracellular space)

73. Beta D-Galactose exchange (EX_gal_bD_e)
   Beta D-Galactose ⇌  (extracellular space)

74. D-Galactose exchange (EX_gal_e)
   D-Galactose ⇌  (extracellular space)

75. D-Galactarate exchange (EX_galct__D_e)
   D-Galactarate ⇌  (extracellular space)

76. Galactomannan(n=4 repeat units mannose, beta-1,4 man) exchange (EX_galman4_e)
   Galactomannan(n=4 repeat units mannose, alpha-1,4 man) ⇌  (extracellular space)

77. Galactomannan(n=6 repeat units mannose, beta-1,4 man) exchange (EX_galman6_e)
   Galactomannan(n=6 repeat units mannose, alpha-1,4 man) ⇌  (extracellular space)

78. D-Glucosamine exchange (EX_gam_e)
   D-Glucosamine ⇌  (extracellular space)

79. Glycolaldehyde exchange (EX_gcald_e)
   Glycolaldehyde ⇌  (extracellular space)

80. D-Glucose exchange (EX_glc__D_e)
   D-Glucose ⇌  (extracellular space)

81. EX_glc__aD_e
   Alpha D-glucose ⇌  (extracellular space)

82. Glucomannan (n=4 repeat units, glc beta-1,4 man) exchange (EX_glcman4_e)
   Glucomannan (n=4 repeat units, glc beta-1,4 man) ⇌  (extracellular space)

83. Glucomannan (n=6 repeat units, glc beta-1,4 man) exchange (EX_glcman6_e)
   Glucomannan (n=6 repeat units, glc beta-1,4 man) ⇌  (extracellular space)

84. L-Glutamine exchange (EX_gln__L_e)
   L-Glutamine ⇌  (extracellular space)

85. L-Glutamate exchange (EX_glu__L_e)
   L-Glutamate ⇌  (extracellular space)

86. Beta-1,3/1,4-glucan (Barley, n=4, Glc beta1->3,4 Glc) exchange (EX_glucan4_e)
   Beta-1,3/1,4-glucan (Barley, n=4, Glc beta1->3,4 Glc) ⇌  (extracellular space)

87. Beta-1,3/1,4-glucan (Barley, n=6, Glc beta1->3,4 Glc) exchange (EX_glucan6_e)
   Beta-1,3/1,4-glucan (Barley, n=6, Glc beta1->3,4 Glc) ⇌  (extracellular space)

88. Gly asn L exchange (EX_gly_asn__L_e)
   Gly asn L ⇌  (extracellular space)

89. Gly asp L exchange (EX_gly_asp__L_e)
   Gly asp L ⇌  (extracellular space)

90. Gly-cys exchange (EX_gly_cys_e)
   Gly-Cys ⇌  (extracellular space)

91. Glycine exchange (EX_gly_e)
   Glycine ⇌  (extracellular space)

92. EX_gly_gln_e
   Gly-Gln ⇌  (extracellular space)

93. Gly glu L exchange (EX_gly_glu__L_e)
   Gly glu L ⇌  (extracellular space)

94. EX_gly_leu_e
   Gly-Leu ⇌  (extracellular space)

95. Gly-met exchange (EX_gly_met_e)
   Gly-Met ⇌  (extracellular space)

96. Gly-Phe exchange (EX_gly_phe_e)
   Gly-Phe ⇌  (extracellular space)

97. Gly pro L exchange (EX_gly_pro__L_e)
   Gly pro L C7H12N2O3 ⇌  (extracellular space)

98. Gly-tyr exchange (EX_gly_tyr_e)
   Gly-Tyr ⇌  (extracellular space)

99. D-Glyceraldehyde exchange (EX_glyald_e)
   D-Glyceraldehyde ⇌  (extracellular space)

100. Glycine betaine exchange (EX_glyb_e)
   Glycine betaine ⇌  (extracellular space)

101. Glycerol 3-phosphate exchange (EX_glyc3p_e)
   Glycerol 3-phosphate ⇌  (extracellular space)

102. Glycerol exchange (EX_glyc_e)
   Glycerol ⇌  (extracellular space)

103. EX_glyglygln_e
   Glycine-glycine-glutamine tripeptide ⇌  (extracellular space)

104. Guanine exchange (EX_gua_e)
   Guanine ⇌  (extracellular space)

105. H2 exchange (EX_h2_e)
   Hydrogen ⇌  (extracellular space)

106. Hydrogen peroxide exchange (EX_h2o2_e)
   Hydrogen peroxide ⇌  (extracellular space)

107. H2O exchange (EX_h2o_e)
   H2O ⇌  (extracellular space)

108. Hydrogen sulfide exchange (EX_h2s_e)
   Hydrogen sulfide ⇌  (extracellular space)

109. H+ exchange (EX_h_e)
   H+ ⇌  (extracellular space)

110. EX_ham_e
   Hydroxylamine ⇌  (extracellular space)

111. Hexadecanoate (n-C16:0) exchange (EX_hdca_e)
   Hexadecanoate (n-C16:0) ⇌  (extracellular space)

112. L-Histidine exchange (EX_his__L_e)
   L-Histidine ⇌  (extracellular space)

113. Hexanoate (n-C6:0) exchange (EX_hxa_e)
   Hexanoate (n-C6:0) ⇌  (extracellular space)

114. Hypoxanthine exchange (EX_hxan_e)
   Hypoxanthine ⇌  (extracellular space)

115. L-Isoleucine exchange (EX_ile__L_e)
   L-Isoleucine ⇌  (extracellular space)

116. Myo-Inositol exchange (EX_inost_e)
   Myo-Inositol ⇌  (extracellular space)

117. Isethionic acid exchange (EX_isetac_e)
   Isethionic acid ⇌  (extracellular space)

118. EX_istfrnA_e
   Iron bound extracellular staphyloferrin A ⇌  (extracellular space)

119. EX_istfrnB_e
   Iron bound extracellular staphyloferrin B ⇌  (extracellular space)

120. K+ exchange (EX_k_e)
   Potassium ⇌  (extracellular space)

121. L-Lactate exchange (EX_lac__L_e)
   L-Lactate ⇌  (extracellular space)

122. Lactose exchange (EX_lcts_e)
   Lactose ⇌  (extracellular space)

123. L-Leucine exchange (EX_leu__L_e)
   L-Leucine ⇌  (extracellular space)

124. Laminaribiose exchange (EX_lmn2_e)
   Laminaribiose ⇌  (extracellular space)

125. L-Lysine exchange (EX_lys__L_e)
   L-Lysine ⇌  (extracellular space)

126. EX_lysglugly_e
   Lysine-glutamine-glycine tripeptide ⇌  (extracellular space)

127. L-Malate exchange (EX_mal__L_e)
   L-Malate ⇌  (extracellular space)

128. Maltose exchange (EX_malt_e)
   Maltose ⇌  (extracellular space)

129. EX malthp LPAREN e RPAREN (EX_malthp_e)
   Maltoheptaose ⇌  (extracellular space)

130. Maltohexaose exchange (EX_malthx_e)
   Maltohexaose ⇌  (extracellular space)

131. Maltotriose exchange (EX_malttr_e)
   Maltotriose ⇌  (extracellular space)

132. Maltotetraose exchange (EX_maltttr_e)
   Maltotetraose ⇌  (extracellular space)

133. D Mannose 1 phosphate exchange (EX_man1p_e)
   D-Mannose 1-phosphate ⇌  (extracellular space)

134. D-Mannose exchange (EX_man_e)
   D-Mannose ⇌  (extracellular space)

135. Mannobiose (beta-1,4) exchange (EX_manb_e)
   Mannobiose (beta-1,4) ⇌  (extracellular space)

136. Mannotriose (beta-1,4) exchange (EX_mantr_e)
   Mannotriose (beta-1,4) ⇌  (extracellular space)

137. Mannotetraose exchange (EX_manttr_e)
   Mannotetraose ⇌  (extracellular space)

138. Melibiose exchange (EX_melib_e)
   Melibiose ⇌  (extracellular space)

139. Methanol exchange (EX_meoh_e)
   Methanol ⇌  (extracellular space)

140. Met L ala L exchange (EX_met_L_ala__L_e)
   Met L ala L C8H16N2O3S ⇌  (extracellular space)

141. D-Methionine exchange (EX_met__D_e)
   D-Methionine ⇌  (extracellular space)

142. L-Methionine exchange (EX_met__L_e)
   L-Methionine ⇌  (extracellular space)

143. Mg exchange (EX_mg2_e)
   Magnesium ⇌  (extracellular space)

144. Mn2+ exchange (EX_mn2_e)
   Manganese ⇌  (extracellular space)

145. Molybdate exchange (EX_mobd_e)
   Molybdate ⇌  (extracellular space)

146. Methanesulfonate exchange (EX_mso3_e)
   Methanesulfonate ⇌  (extracellular space)

147. N2 exchange (EX_n2_e)
   Nitrogen ⇌  (extracellular space)

148. Nitrous oxide exchange (EX_n2o_e)
   Nitrous oxide ⇌  (extracellular space)

149. Ammonia exchange (EX_nh4_e)
   Ammonium ⇌  (extracellular space)

150. Nitrite exchange (EX_no2_e)
   Nitrite ⇌  (extracellular space)

151. Nitrate exchange (EX_no3_e)
   Nitrate ⇌  (extracellular space)

152. O2 exchange (EX_o2_e)
   O2 ⇌  (extracellular space)

153. Octadecenoate (n-C18:1) exchange (EX_ocdcea_e)
   Octadecenoate (n-C18:1) ⇌  (extracellular space)

154. Octanoate (n-C8:0) exchange (EX_octa_e)
   Octanoate (n-C8:0) ⇌  (extracellular space)

155. Oxalate exchange (EX_oxa_e)
   Oxalate ⇌  (extracellular space)

156. L-Phenylalanine exchange (EX_phe__L_e)
   L-Phenylalanine ⇌  (extracellular space)

157. Protoheme exchange (EX_pheme_e)
   Protoheme ⇌  (extracellular space)

158. Phosphate exchange (EX_pi_e)
   Phosphate ⇌  (extracellular space)

159. Propanoyl phosphate exchange (EX_ppap_e)
   Propanoyl phosphate ⇌  (extracellular space)

160. Propanol exchange (EX_ppoh_e)
   1-Propanol ⇌  (extracellular space)

161. L-Proline exchange (EX_pro__L_e)
   L-Proline ⇌  (extracellular space)

162. EX_prohisglu_e
   Proline-histidine-glutamine tripeptide ⇌  (extracellular space)

163. Putrescine exchange (EX_ptrc_e)
   Putrescine ⇌  (extracellular space)

164. Pyoverdine  P putida specific  exchange (EX_pyovd_kt_e)
   Pyoverdine P putida specific ⇌  (extracellular space)

165. Raffinose exchange (EX_raffin_e)
   Raffinose ⇌  (extracellular space)

166. D-Ribose exchange (EX_rib__D_e)
   D-Ribose ⇌  (extracellular space)

167. Riboflavin exchange (EX_ribflv_e)
   Riboflavin C17H20N4O6 ⇌  (extracellular space)

168. L-Rhamnose exchange (EX_rmn_e)
   L-Rhamnose ⇌  (extracellular space)

169. EX s LPAREN e RPAREN (EX_s_e)
   Sulfur ⇌  (extracellular space)

170. D-Sorbitol exchange (EX_sbt__D_e)
   D-Sorbitol ⇌  (extracellular space)

171. L-Serine exchange (EX_ser__L_e)
   L-Serine ⇌  (extracellular space)

172. EX_serglugly_e
   Serine-glutamine-glycine tripeptide ⇌  (extracellular space)

173. Sulfite exchange (EX_so3_e)
   Sulfite ⇌  (extracellular space)

174. Sulfate exchange (EX_so4_e)
   Sulfate ⇌  (extracellular space)

175. Spermidine exchange (EX_spmd_e)
   Spermidine ⇌  (extracellular space)

176. EX_stfrnA_e
   Staphyloferrin A ⇌  (extracellular space)

177. EX_stfrnB_e
   Staphyloferrin B ⇌  (extracellular space)

178. Sucrose exchange (EX_sucr_e)
   Sucrose ⇌  (extracellular space)

179. Sulfoacetate exchange (EX_sulfac_e)
   Sulfoacetate ⇌  (extracellular space)

180. EX_tagur_e
   D-Tagaturonate ⇌  (extracellular space)

181. EX_tgt_e
   Tagatose ⇌  (extracellular space)

182. L-Threonine exchange (EX_thr__L_e)
   L-Threonine ⇌  (extracellular space)

183. EX tol LPAREN e RPAREN (EX_tol_e)
   Toluene ⇌  (extracellular space)

184. Trehalose exchange (EX_tre_e)
   Trehalose ⇌  (extracellular space)

185. L-Tryptophan exchange (EX_trp__L_e)
   L-Tryptophan ⇌  (extracellular space)

186. Thiosulfate exchange (EX_tsul_e)
   Thiosulfate ⇌  (extracellular space)

187. Tetradecanoate (n-C14:0) exchange (EX_ttdca_e)
   Tetradecanoate (n-C14:0) ⇌  (extracellular space)

188. L-Tyrosine exchange (EX_tyr__L_e)
   L-Tyrosine ⇌  (extracellular space)

189. Undecaprenyl diphosphate exchange (EX_udcpdp_e)
   Undecaprenyl diphosphate ⇌  (extracellular space)

190. Undecaprenyl phosphate exchange (EX_udcpp_e)
   Undecaprenyl phosphate ⇌  (extracellular space)

191. Uracil exchange (EX_ura_e)
   Uracil ⇌  (extracellular space)

192. L-Valine exchange (EX_val__L_e)
   L-Valine ⇌  (extracellular space)

193. Xanthine exchange (EX_xan_e)
   Xanthine ⇌  (extracellular space)

194. Xylotriose exchange (EX_xyl3_e)
   Xylotriose ⇌  (extracellular space)

195. D-Xylose exchange (EX_xyl__D_e)
   D-Xylose ⇌  (extracellular space)

196. Xylan (4 backbone units, 1 glcur side chain) exchange (EX_xylan4_e)
   Xylan (4 backbone units, 1 glcur side chain) ⇌  (extracellular space)

197. Xylan (8 backbone units, 2 glcur side chain) exchange (EX_xylan8_e)
   Xylan (8 backbone units, 2 glcur side chain) ⇌  (extracellular space)

198. Xylobiose exchange (EX_xylb_e)
   Xylobiose ⇌  (extracellular space)

199. Zinc exchange (EX_zn2_e)
   Zinc ⇌  (extracellular space)

Genes: SGB_016__k141_3460_87, SGB_016__k141_53060_63, SGB_016__k141_9063_27, SGB_016__k141_1971_15, SGB_016__k141_53060_71, SGB_016__k141_53060_72, SGB_016__k141_26337_125, SGB_016__k141_4872_58, SGB_016__k141_14488_22